# Metabolic pathways - Pectobacterium parmentieri SCC3193 (part 8 of 9)
KEGG pathway pec01100
Organism: Pectobacterium parmentieri SCC3193 (Prokaryotes > Bacteria > Enterobacteria > Pectobacterium)
Genes are placed on KEGG's reference pathway by orthology. The organism may not use every step.

## Further reactions
- L-Xylulose <=> L-Xylulose 5-phosphate. ATP + L-Xylulose <=> ADP + L-Xylulose 5-phosphate (R01901, EC 2.7.1.53). Catalysed by L-xylulokinase: W5S_4038.
- L-Xylulose <=> L-Xylulose 1-phosphate. ATP + L-Xylulose <=> ADP + L-Xylulose 1-phosphate (R01902, EC 2.7.1.5). Catalysed by rhamnulokinase: W5S_0524.
- L-Xylulose 1-phosphate <=> Glycolaldehyde. L-Xylulose 1-phosphate <=> Glycerone phosphate + Glycolaldehyde (R01785, EC 4.1.2.19). Catalysed by rhamnulose-1-phosphate aldolase: W5S_0522.
- L-Arabinose <=> L-Ribulose (R01761, EC 5.3.1.4). Catalysed by L-arabinose isomerase: W5S_2272.
- O-Succinyl-L-homoserine <=> 2-Oxobutanoate. O-Succinyl-L-homoserine + H2O <=> 2-Oxobutanoate + Succinate + Ammonia (R00999, EC 2.5.1.48). Catalysed by cystathionine gamma-synthase: W5S_0192.
- O-Succinyl-L-homoserine <=> L-Homocysteine. O-Succinyl-L-homoserine + Hydrogen sulfide <=> L-Homocysteine + Succinate (R01288, EC 2.5.1.48). Catalysed by cystathionine gamma-synthase: W5S_0192.
- 3-Hydroxyanthranilate <=> Cinnavalininate. 2 3-Hydroxyanthranilate + 4 Oxygen <=> Cinnavalininate + 2 Superoxide + 2 Hydrogen peroxide + 2 H+ (R02670, EC 1.11.1.21). Catalysed by catalase-peroxidase: W5S_2668.
- Nicotinate D-ribonucleotide <=> Nicotinate. Nicotinate D-ribonucleotide + Diphosphate + ADP + Orthophosphate <=> Nicotinate + 5-Phospho-alpha-D-ribose 1-diphosphate + ATP + H2O + H+ (R01724, EC 6.3.4.21). Catalysed by nicotinate phosphoribosyltransferase: W5S_2005.
- Nicotinate <=> Nicotinamide. Nicotinamide + H2O <=> Nicotinate + Ammonia (R01268, EC 3.5.1.19). Catalysed by nicotinamidase/pyrazinamidase: W5S_2205.
- Nicotinate D-ribonucleotide <=> Deamino-NAD+. Deamino-NAD+ + H2O <=> AMP + Nicotinate D-ribonucleotide (R03004, EC 3.6.1.22, 3.6.1.9). Catalysed by NAD+ diphosphatase: W5S_0233; nucleoside triphosphate diphosphatase: W5S_3684.
- Nicotinate D-ribonucleotide <=> Nicotinate D-ribonucleoside. Nicotinate D-ribonucleotide + H2O <=> Nicotinate D-ribonucleoside + Orthophosphate (R03346, EC 3.1.3.5). Catalysed by 5'-nucleotidase / UDP-sugar diphosphatase: W5S_3225.
- Nicotinate D-ribonucleoside <=> Nicotinate. Nicotinate D-ribonucleoside + Orthophosphate <=> Nicotinate + alpha-D-Ribose 1-phosphate + H+ (R02295, EC 2.4.2.1). Catalysed by purine-nucleoside phosphorylase: W5S_0727.
- NAD+ <=> NADP+. ATP + NAD+ <=> ADP + NADP+ (R00104, EC 2.7.1.23). Catalysed by NAD+ kinase: W5S_0856.
- NAD+ <=> NADP+. NADPH + NAD+ <=> NADP+ + NADH (R00112, EC 1.6.1.1). Catalysed by NAD(P) transhydrogenase: W5S_0196.
- NAD+ <=> Nicotinamide. NAD+ + Histone N6-acetyl-L-lysine + H2O <=> Nicotinamide + Histone-L-lysine + O-Acetyl-ADP-ribose + H+ (R10633, EC 2.3.1.286). Catalysed by NAD-dependent protein deacetylase/lipoamidase: W5S_2761.
- NAD+ <=> Nicotinamide. NAD+ + Protein N6-acetyl-L-lysine + H2O <=> Nicotinamide + Protein lysine + O-Acetyl-ADP-ribose + H+ (R10634, EC 2.3.1.286). Catalysed by NAD-dependent protein deacetylase/lipoamidase: W5S_2761.
- NAD+ <=> NADP+. NADPH + NAD+ + H+ <=> NADP+ + NADH + H+ (R13176, EC 7.1.1.1). Catalysed by proton-translocating NAD(P)+ transhydrogenase subunit alpha: W5S_2381; proton-translocating NAD(P)+ transhydrogenase subunit beta: W5S_2380.
- dGDP <=> dGTP. dGTP + Pyruvate <=> dGDP + Phosphoenolpyruvate (R01858, EC 2.7.1.40). Catalysed by pyruvate kinase: W5S_2059, W5S_2726, W5S_3757.
- dGDP <=> dGMP. ATP + dGMP <=> ADP + dGDP (R02090, EC 2.7.4.8). Catalysed by guanylate kinase: W5S_4674.
- dCDP <=> dCMP. ATP + dCMP <=> ADP + dCDP (R01665, EC 2.7.4.25). Catalysed by CMP/dCMP kinase: W5S_1948.
- L-Galactonate <=> D-Tagaturonate. L-Galactonate + NAD+ <=> D-Tagaturonate + NADH + H+ (R12146, EC 1.1.1.414). Catalysed by L-galactonate 5-dehydrogenase: W5S_0066.
- L-Alanine <=> D-Alanine (R00401, EC 5.1.1.1). Catalysed by alanine racemase: W5S_3778.
- L-Arginine <=> D-Arginine (R00567, EC 5.1.1.10). Catalysed by amino-acid racemase: W5S_3158.
- D-Arginine <=> 5-Guanidino-2-oxopentanoate. D-Arginine + 2-Oxo acid <=> 5-Guanidino-2-oxopentanoate + D-Amino acid (R02924, EC 2.6.1.21). Catalysed by D-alanine transaminase: W5S_1288.
- Indole <=> L-Tryptophan. L-Serine + Indole <=> L-Tryptophan + H2O (R00674, EC 4.2.1.20). Catalysed by tryptophan synthase alpha chain: W5S_2246; tryptophan synthase beta chain: W5S_2247.
- Pyridoxal phosphate <=> Pyridoxamine phosphate. Pyridoxamine phosphate + H2O + Oxygen <=> Pyridoxal phosphate + Ammonia + Hydrogen peroxide (R00277, EC 1.4.3.5). Catalysed by pyridoxamine 5'-phosphate oxidase: W5S_2633.
- Pyridoxamine phosphate <=> Pyridoxamine. ATP + Pyridoxamine <=> ADP + Pyridoxamine phosphate (R02493, EC 2.7.1.35). Catalysed by pyridoxine kinase: W5S_2631.
- D-Gluconic acid <=> D-Glucono-1,5-lactone. D-Glucono-1,5-lactone + H2O <=> D-Gluconic acid (R01519, EC 3.1.1.17). Catalysed by gluconolactonase: W5S_4034.
- D-Gluconic acid <=> 6-Phospho-D-gluconate. ATP + D-Gluconic acid <=> ADP + 6-Phospho-D-gluconate (R01737, EC 2.7.1.12). Catalysed by gluconokinase: W5S_2750.
- 2-Dehydro-3-deoxy-D-gluconate <=> (4S)-4,6-Dihydroxy-2,5-dioxohexanoate. 2-Dehydro-3-deoxy-D-gluconate + NAD+ <=> (4S)-4,6-Dihydroxy-2,5-dioxohexanoate + NADH + H+ (R01542, EC 1.1.1.127). Catalysed by 2-dehydro-3-deoxy-D-gluconate 5-dehydrogenase: W5S_2144.
- O-Phospho-L-serine <=> L-Cysteine. O-Phospho-L-serine + Hydrogen sulfide <=> L-Cysteine + Orthophosphate (R07274, EC 2.5.1.47). Catalysed by cysteine synthase: W5S_0906, W5S_3253.
- Thiamine <=> Thiamin monophosphate. ATP + Thiamine <=> ADP + Thiamin monophosphate (R02134, EC 2.7.1.89). Catalysed by thiamine kinase: W5S_2775.
- Thymine <=> Thymidine. Thymidine + Orthophosphate <=> Thymine + 2-Deoxy-D-ribose 1-phosphate (R01570, EC 2.4.2.2, 2.4.2.4). Catalysed by thymidine phosphorylase: W5S_0725; purine/pyrimidine-nucleoside phosphorylase: W5S_3308.
- Thymidine <=> dTMP. ATP + Thymidine <=> ADP + dTMP (R01567, EC 2.7.1.21). Catalysed by thymidine kinase: W5S_2227.
- dTTP <=> dTMP. dTTP + H2O <=> dTMP + Diphosphate (R11323, EC 3.6.1.9, 3.6.1.-). Catalysed by nucleoside triphosphate diphosphatase: W5S_3684; nucleoside triphosphate pyrophosphatase: W5S_0280.
- dTMP <=> Thymine. dTMP + H2O <=> Thymine + 2-Deoxy-D-ribose 1-phosphate (R12956, EC 3.2.2.10). Catalysed by pyrimidine/purine-5'-nucleotide nucleosidase: W5S_3372.
- Thymidine <=> dTMP. dTMP + H2O <=> Thymidine + Orthophosphate (R01569, EC 3.1.3.5, 3.1.3.89). Catalysed by 5'-deoxynucleotidase: W5S_1374; 5'-nucleotidase / UDP-sugar diphosphatase: W5S_3225.
- 7,8-Diaminononanoate <=> 8-Amino-7-(carboxyamino)nonanoate. 7,8-Diaminononanoate + CO2 <=> 8-Amino-7-(carboxyamino)nonanoate (R12933, EC 6.3.3.3). Catalysed by dethiobiotin synthetase: W5S_2290, W5S_2944.
- 3-Hydroxypimeloyl-CoA <=> 3-Oxopimeloyl-CoA. 3-Hydroxypimeloyl-CoA + NAD+ <=> 3-Oxopimeloyl-CoA + NADH + H+ (R05305, EC 1.1.1.35). Catalysed by 3-hydroxyacyl-CoA dehydrogenase / enoyl-CoA hydratase / 3-hydroxybutyryl-CoA epimerase: W5S_1328; 3-hydroxyacyl-CoA dehydrogenase / enoyl-CoA hydratase / 3-hydroxybutyryl-CoA epimerase / enoyl-CoA isomerase: W5S_4403.
- 3-Oxopimeloyl-CoA <=> Glutaryl-CoA. 3-Oxopimeloyl-CoA + CoA <=> Glutaryl-CoA + Acetyl-CoA (R05586, EC 2.3.1.16). Catalysed by acetyl-CoA acyltransferase: W5S_1327, W5S_4404.
- Biotin <=> Biotinyl-5'-AMP. ATP + Biotin <=> Diphosphate + Biotinyl-5'-AMP (R01074, EC 6.3.4.15). Catalysed by BirA family transcriptional regulator, biotin operon repressor / biotin---[acetyl-CoA-carboxylase] ligase: W5S_0207.
- Biotinyl-5'-AMP <=> Holo-[carboxylase]. Biotinyl-5'-AMP + Apo-[carboxylase] <=> AMP + Holo-[carboxylase] (R05145, EC 6.3.4.15). Catalysed by BirA family transcriptional regulator, biotin operon repressor / biotin---[acetyl-CoA-carboxylase] ligase: W5S_0207.
- Allantoate <=> (S)-Ureidoglycine. Allantoate + H2O <=> (S)-Ureidoglycine + Ammonia + CO2 (R02423, EC 3.5.3.9). Catalysed by allantoate deiminase: W5S_3600.
- Urea <=> Urea-1-carboxylate. ATP + Urea + HCO3- <=> ADP + Orthophosphate + Urea-1-carboxylate (R00774, EC 6.3.4.6). Catalysed by urea/guanidine carboxylase: W5S_2476, W5S_2659.
- Urea-1-carboxylate <=> CO2. Urea-1-carboxylate + H2O <=> 2 CO2 + 2 Ammonia (R00005, EC 3.5.1.54). Catalysed by allophanate hydrolase: W5S_2477.
- HCO3- <=> CO2. HCO3- + H+ <=> CO2 + H2O (R10092, EC 4.2.1.1). Catalysed by carbonic anhydrase: W5S_1059; carbonic anhydrase: W5S_0257.
- (S)-Ureidoglycine <=> Glycine. (S)-Ureidoglycine + Glyoxylate <=> Glycine + Oxalureate (R10908, EC 2.6.1.112). Catalysed by (S)-ureidoglycine---glyoxylate transaminase: W5S_3601.
- ADP-glucose <=> alpha-Maltose 1-phosphate. ADP-glucose + D-Glucose 1-phosphate <=> ADP + alpha-Maltose 1-phosphate (R11530, EC 2.4.1.342). Catalysed by alpha-maltose-1-phosphate synthase: W5S_0610.
- Maltose <=> D-Glucose. Maltose + H2O <=> 2 D-Glucose (R00028, EC 3.2.1.20). Catalysed by alpha-glucosidase: W5S_2597.
- Maltose <=> D-Glucose. Amylose + n D-Glucose <=> n Maltose (R05196, EC 2.4.1.25). Catalysed by 4-alpha-glucanotransferase: W5S_4279.
- Tetrahydrobiopterin <=> 7,8-Dihydrobiopterin. Tetrahydrobiopterin + NADP+ <=> 7,8-Dihydrobiopterin + NADPH + H+ (R11765, EC 1.5.1.3). Catalysed by dihydrofolate reductase: W5S_3985.
- O-Acetyl-L-serine <=> S-Sulfo-L-cysteine. O-Acetyl-L-serine + Thiosulfate <=> S-Sulfo-L-cysteine + Acetate (R03132, EC 2.5.1.144). Catalysed by S-sulfo-L-cysteine synthase (O-acetyl-L-serine-dependent): W5S_0898.
- Naringenin <=> Naringenin 7-O-beta-D-glucoside. Naringenin 7-O-beta-D-glucoside + H2O <=> Naringenin + beta-D-Glucose (R13081, EC 3.2.1.21). Catalysed by beta-glucosidase: W5S_2900.
- L-2,4-Diaminobutanoate <=> 1,3-Diaminopropane. L-2,4-Diaminobutanoate <=> 1,3-Diaminopropane + CO2 (R07650, EC 4.1.1.86). Catalysed by L-2,4-diaminobutyrate decarboxylase: W5S_2298.
- (S)-4-Hydroxymandelonitrile <=> Dhurrin. Dhurrin + H2O <=> (S)-4-Hydroxymandelonitrile + beta-D-Glucose (R10035, EC 3.2.1.21). Catalysed by beta-glucosidase: W5S_2900.
- Reduced FMN <=> FMN. Reduced FMN + NADP+ <=> FMN + NADPH + H+ (R05706, EC 1.5.1.39). Catalysed by FMN reductase [NAD(P)H]: W5S_0391.
- Reduced FMN <=> Prenylated FMNH2. Dimethylallyl phosphate + Reduced FMN <=> Prenylated FMNH2 + Orthophosphate (R11225, EC 2.5.1.129). Catalysed by flavin prenyltransferase: W5S_1356.
- L-Ribulose 5-phosphate <=> L-Ribulose. ATP + L-Ribulose <=> ADP + L-Ribulose 5-phosphate (R02439, EC 2.7.1.16). Catalysed by L-ribulokinase: W5S_2272.
- S-(Hydroxymethyl)glutathione <=> S-Formylglutathione. S-(Hydroxymethyl)glutathione + NAD+ <=> S-Formylglutathione + NADH + H+ (R06983, EC 1.1.1.284). Catalysed by S-(hydroxymethyl)glutathione dehydrogenase / alcohol dehydrogenase: W5S_1884.
- S-Formylglutathione <=> Formate. S-Formylglutathione + H2O <=> Formate + Glutathione (R00527, EC 3.1.2.12). Catalysed by S-formylglutathione hydrolase: W5S_1883.
- Molybdoenzyme molybdenum cofactor <=> Guanylyl molybdenum cofactor. Molybdoenzyme molybdenum cofactor + GTP <=> Guanylyl molybdenum cofactor + Diphosphate (R11581, EC 2.7.7.77). Catalysed by molybdenum cofactor guanylyltransferase: W5S_4703.
- 5-Oxoproline <=> L-Glutamate. ATP + 5-Oxoproline + 2 H2O <=> ADP + Orthophosphate + L-Glutamate (R00251, EC 3.5.2.9). Catalysed by 5-oxoprolinase (ATP-hydrolysing) subunit A: W5S_3099; 5-oxoprolinase (ATP-hydrolysing) subunit B: W5S_3101; 5-oxoprolinase (ATP-hydrolysing) subunit C: W5S_3100.
- Propanoate <=> Propanoyl-CoA. ATP + Propanoate + CoA <=> AMP + Diphosphate + Propanoyl-CoA (R00925, EC 6.2.1.1). Catalysed by acetyl-CoA synthetase: W5S_0805.
- Propanoate <=> Propanoyl phosphate. ATP + Propanoate <=> ADP + Propanoyl phosphate (R01353, EC 2.7.2.1, 2.7.2.15). Catalysed by acetate kinase: W5S_1369; propionate kinase: W5S_4257.
- D-Galactosamine 6-phosphate <=> D-Tagatose 6-phosphate. D-Galactosamine 6-phosphate + H2O <=> D-Tagatose 6-phosphate + Ammonia (R08365, EC 3.5.99.-). Catalysed by D-galactosamine 6-phosphate deaminase/isomerase: W5S_2371.
- D-Tagatose 6-phosphate <=> D-Tagatose 1,6-bisphosphate. D-Tagatose 6-phosphate + ATP <=> D-Tagatose 1,6-bisphosphate + ADP (R03236, EC 2.7.1.11). Catalysed by 6-phosphofructokinase 1: W5S_0139, W5S_2193.
- D-Tagatose 1,6-bisphosphate <=> D-Glyceraldehyde 3-phosphate. D-Tagatose 1,6-bisphosphate <=> Glycerone phosphate + D-Glyceraldehyde 3-phosphate (R01069, EC 4.1.2.40). Catalysed by tagatose 1,6-diphosphate aldolase GatY/KbaY: W5S_2372; D-tagatose-1,6-bisphosphate aldolase subunit GatZ/KbaZ: W5S_2365.
- D-Tagatose 6-phosphate <=> D-Tagatose 1,6-bisphosphate. CTP + D-Tagatose 6-phosphate <=> CDP + D-Tagatose 1,6-bisphosphate (R03237, EC 2.7.1.11). Catalysed by 6-phosphofructokinase 1: W5S_0139, W5S_2193.
- D-Tagatose 6-phosphate <=> D-Tagatose 1,6-bisphosphate. UTP + D-Tagatose 6-phosphate <=> UDP + D-Tagatose 1,6-bisphosphate (R03238, EC 2.7.1.11). Catalysed by 6-phosphofructokinase 1: W5S_0139, W5S_2193.
- D-Tagatose 6-phosphate <=> D-Tagatose 1,6-bisphosphate. ITP + D-Tagatose 6-phosphate <=> IDP + D-Tagatose 1,6-bisphosphate (R03239, EC 2.7.1.11). Catalysed by 6-phosphofructokinase 1: W5S_0139, W5S_2193.
- myo-Inositol 4-phosphate <=> myo-Inositol. myo-Inositol 4-phosphate + H2O <=> myo-Inositol + Orthophosphate (R01186, EC 3.1.3.25). Catalysed by myo-inositol-1(or 4)-monophosphatase: W5S_1151.
- Agmatine <=> N-Carbamoylputrescine. Agmatine + H2O <=> N-Carbamoylputrescine + Ammonia (R01416, EC 3.5.3.12). Catalysed by agmatine deiminase: W5S_0171.
- N-Carbamoylputrescine <=> Putrescine. N-Carbamoylputrescine + H2O <=> Putrescine + CO2 + Ammonia (R01152, EC 3.5.1.53). Catalysed by N-carbamoylputrescine amidase: W5S_0170.
- 4-Aminobutyraldehyde <=> 4-Aminobutanoate. 4-Aminobutyraldehyde + NAD+ + H2O <=> 4-Aminobutanoate + NADH + H+ (R02549, EC 1.2.1.19). Catalysed by aminobutyraldehyde dehydrogenase: W5S_1731.
- Putrescine <=> N-Acetylputrescine. Acetyl-CoA + Putrescine <=> CoA + N-Acetylputrescine (R01154, EC 2.3.1.57). Catalysed by diamine N-acetyltransferase: W5S_3188.
- Putrescine <=> 4-Aminobutyraldehyde. Putrescine + 2-Oxoglutarate <=> 4-Aminobutyraldehyde + L-Glutamate (R01155, EC 2.6.1.82). Catalysed by putrescine aminotransferase: W5S_1732.
- 3,4-Dihydroxymandelaldehyde <=> 3,4-Dihydroxyphenylethyleneglycol. 3,4-Dihydroxyphenylethyleneglycol + NAD+ <=> 3,4-Dihydroxymandelaldehyde + NADH + H+ (R04880, EC 1.1.1.1). Catalysed by S-(hydroxymethyl)glutathione dehydrogenase / alcohol dehydrogenase: W5S_1884; acetaldehyde dehydrogenase / alcohol dehydrogenase: W5S_2228; alcohol dehydrogenase, propanol-preferring: W5S_1196.
- L-Glutamate 5-semialdehyde <=> L-Glutamate. L-Glutamate 5-semialdehyde + NAD+ + H2O <=> L-Glutamate + NADH + H+ (R00245, EC 1.2.1.88). Catalysed by RHH-type transcriptional regulator, proline utilization regulon repressor / proline dehydrogenase / delta 1-pyrroline-5-carboxylate dehydrogenase: W5S_4372.
- 3'-Phosphoadenylyl sulfate <=> Adenylyl sulfate. 3'-Phosphoadenylyl sulfate + H2O <=> Adenylyl sulfate + Orthophosphate (R00508, EC 3.1.3.7). Catalysed by 3'(2'), 5'-bisphosphate nucleotidase: W5S_3717.
- D-Galactose <=> D-Tagatose (R13545, EC 5.3.1.4). Catalysed by L-arabinose isomerase: W5S_2272.
- UDP-L-arabinose <=> UDP-L-arabinofuranose (R09009, EC 5.4.99.9). Catalysed by UDP-galactopyranose mutase: W5S_3004.
- Lactose <=> alpha-D-Glucose + D-Galactose. Lactose + H2O <=> alpha-D-Glucose + D-Galactose (R01678, EC 3.2.1.23). Catalysed by beta-galactosidase: W5S_1682.
- Raffinose <=> Sucrose. Raffinose + H2O <=> D-Galactose + Sucrose (R01103, EC 3.2.1.22). Catalysed by alpha-galactosidase: W5S_0754.
- Raffinose <=> Melibiose. Raffinose + H2O <=> Melibiose + D-Fructose (R02410, EC 3.2.1.26). Catalysed by beta-fructofuranosidase: W5S_0402.
- Melibiose <=> D-Glucose. Melibiose + H2O <=> D-Galactose + D-Glucose (R01101, EC 3.2.1.22). Catalysed by alpha-galactosidase: W5S_0754.
- Stachyose <=> D-Gal alpha 1->6D-Gal alpha 1->6D-Glucose. Stachyose + H2O <=> D-Gal alpha 1->6D-Gal alpha 1->6D-Glucose + D-Fructose (R03635, EC 3.2.1.26). Catalysed by beta-fructofuranosidase: W5S_0402.
- D-Gal alpha 1->6D-Gal alpha 1->6D-Glucose <=> D-Galactose. D-Gal alpha 1->6D-Gal alpha 1->6D-Glucose + H2O <=> D-Galactose + Melibiose (R05549, EC 3.2.1.22). Catalysed by alpha-galactosidase: W5S_0754.
- Raffinose <=> Stachyose. Stachyose + H2O <=> Raffinose + D-Galactose (R03634, EC 3.2.1.22). Catalysed by alpha-galactosidase: W5S_0754.
- sn-Glycerol 3-phosphate <=> Glycerone phosphate. sn-Glycerol 3-phosphate + NAD+ <=> Glycerone phosphate + NADH + H+ (R00842, EC 1.1.1.94). Catalysed by glycerol-3-phosphate dehydrogenase (NAD(P)+): W5S_4513.
- sn-Glycerol 3-phosphate <=> Glycerone phosphate. sn-Glycerol 3-phosphate + NADP+ <=> Glycerone phosphate + NADPH + H+ (R00844, EC 1.1.1.94). Catalysed by glycerol-3-phosphate dehydrogenase (NAD(P)+): W5S_4513.
- sn-Glycerol 3-phosphate <=> Glycerol. ATP + Glycerol <=> ADP + sn-Glycerol 3-phosphate (R00847, EC 2.7.1.30). Catalysed by glycerol kinase: W5S_0177.
- sn-Glycerol 3-phosphate <=> Glycerone phosphate. sn-Glycerol 3-phosphate + FAD <=> Glycerone phosphate + FADH2 (R00848, EC 1.1.5.3). Catalysed by glycerol-3-phosphate dehydrogenase: W5S_4288, W5S_4305; glycerol-3-phosphate dehydrogenase subunit B: W5S_4304; glycerol-3-phosphate dehydrogenase subunit C: W5S_4303.
- sn-Glycerol 3-phosphate <=> 1-Acyl-sn-glycerol 3-phosphate. Acyl phosphate + sn-Glycerol 3-phosphate <=> 1-Acyl-sn-glycerol 3-phosphate + Orthophosphate (R12241, EC 2.3.1.275). Catalysed by acyl phosphate:glycerol-3-phosphate acyltransferase: W5S_3707.
- 1-Organyl-2-lyso-sn-glycero-3-phosphocholine <=> 1-Radyl-2-acyl-sn-glycero-3-phosphocholine. 1-Radyl-2-acyl-sn-glycero-3-phosphocholine + H2O <=> 1-Organyl-2-lyso-sn-glycero-3-phosphocholine + Carboxylate (R07387, EC 3.1.1.4). Catalysed by phospholipase A1/A2: W5S_4312.
- 1,2-Diacyl-sn-glycerol <=> Phosphatidate. ATP + 1,2-Diacyl-sn-glycerol <=> ADP + Phosphatidate (R02240, EC 2.7.1.107). Catalysed by diacylglycerol kinase (ATP): W5S_0630.
- N-Acetyl-D-glucosamine 6-phosphate <=> D-Glucosamine 6-phosphate. N-Acetyl-D-glucosamine 6-phosphate + H2O <=> D-Glucosamine 6-phosphate + Acetate (R02059, EC 3.5.1.25). Catalysed by N-acetylglucosamine-6-phosphate deacetylase: W5S_3121.
- N-Acetyl-D-glucosamine 6-phosphate <=> N-Acetylmuramic acid 6-phosphate. (R)-Lactate + N-Acetyl-D-glucosamine 6-phosphate <=> N-Acetylmuramic acid 6-phosphate + H2O (R08555, EC 4.2.1.126). Catalysed by N-acetylmuramic acid 6-phosphate etherase: W5S_1129.
- 3-(Methylthio)propanoate <=> 1,2-Dihydroxy-5-(methylthio)pent-1-en-3-one. 1,2-Dihydroxy-5-(methylthio)pent-1-en-3-one + Oxygen <=> 3-(Methylthio)propanoate + Formate + CO (R07363, EC 1.13.11.53). Catalysed by 1,2-dihydroxy-3-keto-5-methylthiopentene dioxygenase: W5S_1432, W5S_3591.
- Ethylene glycol <=> Glycolaldehyde. Ethylene glycol + NAD+ <=> Glycolaldehyde + NADH + H+ (R01781, EC 1.1.1.77). Catalysed by lactaldehyde reductase: W5S_0743.
- Phytic acid <=> Inositol 1,2,3,5,6-pentakisphosphate. Phytic acid + H2O <=> Inositol 1,2,3,5,6-pentakisphosphate + Orthophosphate (R03372, EC 3.1.3.26). Catalysed by 4-phytase / acid phosphatase: W5S_4347.
- Lactosylceramide <=> Globotriaosylceramide. H2O + Globotriaosylceramide <=> D-Galactose + Lactosylceramide (R05961, EC 3.2.1.22). Catalysed by alpha-galactosidase: W5S_0754.
- Pectate <=> D-Galacturonate. Pectate + H2O <=> D-Galacturonate + Pectate (R01982, EC 3.2.1.15). Catalysed by polygalacturonase: W5S_3318.
- Pectate <=> 4-(4-Deoxy-alpha-D-gluc-4-enuronosyl)-D-galacturonate. Pectate <=> 4-(4-Deoxy-alpha-D-gluc-4-enuronosyl)-D-galacturonate + Pectate (R02361, EC 4.2.2.2, 4.2.2.9). Catalysed by pectate lyase: W5S_2484, W5S_4192, W5S_4193, W5S_4194; pectate disaccharide-lyase: W5S_2143; pectate disaccharide-lyase: W5S_4748.
- 4-(4-Deoxy-alpha-D-gluc-4-enuronosyl)-D-galacturonate <=> 5-Dehydro-4-deoxy-D-glucuronate. 4-(4-Deoxy-alpha-D-gluc-4-enuronosyl)-D-galacturonate <=> 2 5-Dehydro-4-deoxy-D-glucuronate (R04382, EC 4.2.2.6). Catalysed by oligogalacturonide lyase: W5S_2117.
- 5-Dehydro-4-deoxy-D-glucuronate <=> (4S)-4,6-Dihydroxy-2,5-dioxohexanoate (R04383, EC 5.3.1.17). Catalysed by 4-deoxy-L-threo-5-hexosulose-uronate ketol-isomerase: W5S_2145, W5S_4266.
- Digalacturonate <=> 4-Deoxy-L-threo-hex-4-enopyranuronate. Digalacturonate <=> 4-Deoxy-L-threo-hex-4-enopyranuronate + D-Galacturonate (R13198, EC 4.2.2.6). Catalysed by oligogalacturonide lyase: W5S_2117.
- 4-Deoxy-L-threo-hex-4-enopyranuronate <=> 5-Dehydro-4-deoxy-D-glucuronate (R13196, EC 4.2.99.25). Catalysed by unsaturated pyranuronate lyase: W5S_2146.
- CDP-diacylglycerol <=> Phosphatidylglycerophosphate. CDP-diacylglycerol + sn-Glycerol 3-phosphate <=> CMP + Phosphatidylglycerophosphate (R01801, EC 2.7.8.5). Catalysed by CDP-diacylglycerol---glycerol-3-phosphate 3-phosphatidyltransferase: W5S_1459.
- Phosphatidylglycerophosphate <=> Phosphatidylglycerol. Phosphatidylglycerophosphate + H2O <=> Phosphatidylglycerol + Orthophosphate (R02029, EC 3.1.3.27). Catalysed by phosphatidylglycerophosphatase B: W5S_2623.
- Cardiolipin <=> Phosphatidylglycerol. 2 Phosphatidylglycerol <=> Cardiolipin + Glycerol (R07390, EC 2.7.8.-). Catalysed by cardiolipin synthase A/B: W5S_2236.
- D-Glucose 6-phosphate <=> D-Glucose. ATP + D-Glucose <=> ADP + D-Glucose 6-phosphate (R00299, EC 2.7.1.2). Catalysed by glucokinase: W5S_3044.
- D-Glucose 6-phosphate <=> D-Fructose 6-phosphate (R00771, EC 5.3.1.9). Catalysed by glucose-6-phosphate isomerase: W5S_4102.
- D-Ornithine <=> 5-Amino-2-oxopentanoic acid. D-Ornithine + 2-Oxo acid <=> 5-Amino-2-oxopentanoic acid + D-Amino acid (R02459, EC 2.6.1.21). Catalysed by D-alanine transaminase: W5S_1288.
- Lactosylceramide <=> Glucosylceramide. Lactosylceramide + H2O <=> Glucosylceramide + D-Galactose (R03355, EC 3.2.1.23). Catalysed by beta-galactosidase: W5S_1682.
- Glutathione <=> Cys-Gly. Glutathione + H2O <=> Cys-Gly + L-Glutamate (R00494, EC 3.4.19.13). Catalysed by gamma-glutamyltranspeptidase / glutathione hydrolase: W5S_0069.
- Cys-Gly <=> Glycine + L-Cysteine. Cys-Gly + H2O <=> L-Cysteine + Glycine (R00899, EC 3.4.11.1, 3.4.11.2, 3.4.11.23, 3.4.13.-). Catalysed by leucyl aminopeptidase: W5S_0455; aminopeptidase N: W5S_2006; dipeptidase D: W5S_3575; PepB aminopeptidase: W5S_1161.
- Glutathione <=> (5-L-Glutamyl)-L-amino acid. Glutathione + L-Amino acid <=> Cys-Gly + (5-L-Glutamyl)-L-amino acid (R01262, EC 2.3.2.2). Catalysed by gamma-glutamyltranspeptidase / glutathione hydrolase: W5S_0069.
- Glutathione <=> R-S-Glutathione. RX + Glutathione <=> Halide + R-S-Glutathione (R03522, EC 2.5.1.18). Catalysed by glutathione S-transferase: W5S_1078, W5S_1882, W5S_1892, W5S_2630, W5S_2906.
- R-S-Glutathione <=> R-S-Cysteinylglycine. R-S-Glutathione + H2O <=> R-S-Cysteinylglycine + L-Glutamate (R03916, EC 2.3.2.2). Catalysed by gamma-glutamyltranspeptidase / glutathione hydrolase: W5S_0069.
- R-S-Cysteinylglycine <=> S-Substituted L-cysteine. R-S-Cysteinylglycine + H2O <=> S-Substituted L-cysteine + Glycine (R04951, EC 3.4.11.1, 3.4.11.2, 3.4.11.23, 3.4.13.-). Catalysed by leucyl aminopeptidase: W5S_0455; aminopeptidase N: W5S_2006; dipeptidase D: W5S_3575; PepB aminopeptidase: W5S_1161.
- Glutathione disulfide <=> Glutathione. 2 Glutathione + NADP+ <=> Glutathione disulfide + NADPH + H+ (R00115, EC 1.8.1.7). Catalysed by glutathione reductase (NADPH): W5S_4649.
- Glutathione <=> 5-Oxoproline + Cys-Gly. Glutathione <=> Cys-Gly + 5-Oxoproline (R11861, EC 4.3.2.7). Catalysed by glutathione-specific gamma-glutamylcyclotransferase: W5S_2546.
- Glutathione disulfide <=> Glutathione. Hydrogen peroxide + 2 Glutathione <=> Glutathione disulfide + 2 H2O (R00274, EC 1.11.1.9). Catalysed by glutathione peroxidase: W5S_2755.
- 4-Hydroxy-2-oxoglutarate <=> Glyoxylate. 4-Hydroxy-2-oxoglutarate <=> Pyruvate + Glyoxylate (R00470, EC 4.1.3.42). Catalysed by 2-dehydro-3-deoxyphosphogluconate aldolase / (4S)-4-hydroxy-2-oxoglutarate aldolase: W5S_2062.
- L-Asparagine <=> L-Aspartate. ATP + L-Aspartate + Ammonia <=> AMP + Diphosphate + L-Asparagine (R00483, EC 6.3.1.1). Catalysed by aspartate--ammonia ligase: W5S_4722.
- L-Asparagine <=> L-Aspartate. L-Asparagine + H2O <=> L-Aspartate + Ammonia (R00485, EC 3.5.1.1). Catalysed by L-asparaginase: W5S_2206, W5S_3310; L-asparaginase / beta-aspartyl-peptidase: W5S_4555.
- L-Asparagine <=> L-Aspartate. ATP + L-Aspartate + L-Glutamine + H2O <=> AMP + Diphosphate + L-Asparagine + L-Glutamate (R00578, EC 6.3.5.4). Catalysed by asparagine synthase (glutamine-hydrolysing): W5S_3123.
- ITP <=> IDP. ITP + H2O <=> IDP + Orthophosphate (R00719, EC 3.6.1.73). Catalysed by inosine/xanthosine triphosphatase: W5S_4016.
- ITP <=> IMP. ITP + H2O <=> IMP + Diphosphate (R00720, EC 3.6.1.66). Catalysed by XTP/dITP diphosphohydrolase: W5S_3747; nucleoside triphosphate diphosphatase: W5S_3684.
- ITP <=> IDP. ATP + IDP <=> ADP + ITP (R00722, EC 2.7.4.6). Catalysed by nucleoside-diphosphate kinase: W5S_1164.
- Ethanol <=> Acetaldehyde. Ethanol + NADP+ <=> Acetaldehyde + NADPH + H+ (R00746, EC 1.1.1.2). Catalysed by alcohol/geraniol dehydrogenase (NADP+): W5S_1199.
- Ethanol <=> Acetaldehyde. Ethanol + NAD+ <=> Acetaldehyde + NADH + H+ (R00754, EC 1.1.1.1). Catalysed by S-(hydroxymethyl)glutathione dehydrogenase / alcohol dehydrogenase: W5S_1884; acetaldehyde dehydrogenase / alcohol dehydrogenase: W5S_2228; alcohol dehydrogenase, propanol-preferring: W5S_1196.
- D-Ribose <=> D-Ribose 5-phosphate. ATP + D-Ribose <=> ADP + D-Ribose 5-phosphate (R01051, EC 2.7.1.15). Catalysed by ribokinase: W5S_3859, W5S_4283, W5S_4711.
- ADP-ribose <=> D-Ribose 5-phosphate. ADP-ribose + H2O <=> AMP + D-Ribose 5-phosphate (R01054, EC 3.6.1.13, 3.6.1.-). Catalysed by ADP-ribose diphosphatase: W5S_0338; ADP compounds hydrolase: W5S_4227.
- Butanal <=> Butanoyl-CoA. Butanal + CoA + NAD+ <=> Butanoyl-CoA + NADH + H+ (R01172, EC 1.2.1.10). Catalysed by acetaldehyde dehydrogenase / alcohol dehydrogenase: W5S_2228.
- O-Acetyl-L-homoserine <=> L-Homocysteine. O-Acetyl-L-homoserine + Hydrogen sulfide <=> L-Homocysteine + Acetate (R01287, EC 2.5.1.49). Catalysed by O-acetylhomoserine (thiol)-lyase: W5S_0820.
- 2-Oxosuccinamate <=> Oxaloacetate. 2-Oxosuccinamate + H2O <=> Oxaloacetate + Ammonia (R00348, EC 3.5.1.3). Catalysed by omega-amidase: W5S_3595.
- Phenyllactate <=> Phenylpyruvate. Phenyllactate + NAD+ <=> Phenylpyruvate + NADH + H+ (R01370, EC 1.1.1.237). Catalysed by hydroxycarboxylate dehydrogenase B: W5S_1712, W5S_2077.
- Phenyllactate <=> Phenylpyruvate. Phenyllactate + NADP+ <=> Phenylpyruvate + NADPH + H+ (R01371, EC 1.1.1.237). Catalysed by hydroxycarboxylate dehydrogenase B: W5S_1712, W5S_2077.
- Acyl-[acyl-carrier protein] <=> trans-2,3-Dehydroacyl-[acyl-carrier protein]. Acyl-[acyl-carrier protein] + NADP+ <=> trans-2,3-Dehydroacyl-[acyl-carrier protein] + NADPH + H+ (R01404, EC 1.3.1.10). Catalysed by enoyl-[acyl-carrier protein] reductase I: W5S_2588.
- 1,4-beta-D-Xylan <=> D-Xylose. D-Xylose + 1,4-beta-D-Xylan <=> 1,4-beta-D-Xylan + H2O (R01433, EC 3.2.1.37). Catalysed by xylan 1,4-beta-xylosidase: W5S_2478.
- D-Xylonate <=> 2-Dehydro-3-deoxy-D-xylonate. D-Xylonate <=> 2-Dehydro-3-deoxy-D-xylonate + H2O (R02429, EC 4.2.1.82). Catalysed by xylonate dehydratase: W5S_3845.
- 2-Dehydro-3-deoxy-D-xylonate <=> Pyruvate. 2-Dehydro-3-deoxy-D-xylonate <=> Pyruvate + Glycolaldehyde (R01782, EC 4.1.2.28). Catalysed by 2-dehydro-3-deoxy-D-pentonate aldolase: W5S_3846.
- D-Xylose <=> D-Xylulose (R01432, EC 5.3.1.5). Catalysed by xylose isomerase: W5S_4615.
- Cob(I)alamin <=> Cobamide coenzyme. ATP + Cob(I)alamin <=> Triphosphate + Cobamide coenzyme (R01492, EC 2.5.1.17). Catalysed by cob(I)alamin adenosyltransferase: W5S_2257.
- Deoxycytidine <=> dCMP. dCMP + H2O <=> Deoxycytidine + Orthophosphate (R01664, EC 3.1.3.5, 3.1.3.89). Catalysed by 5'-deoxynucleotidase: W5S_1374; 5'-nucleotidase / UDP-sugar diphosphatase: W5S_3225.
- Butanoic acid <=> Butanoyl-CoA. Butanoyl-CoA + Acetate <=> Butanoic acid + Acetyl-CoA (R01179, EC 2.8.3.8). Catalysed by acetate CoA/acetoacetate CoA-transferase alpha subunit: W5S_3167; acetate CoA/acetoacetate CoA-transferase beta subunit: W5S_3168.
- Pyridoxal <=> Pyridoxine. Pyridoxine + NADP+ <=> Pyridoxal + NADPH + H+ (R01708, EC 1.1.1.65). Catalysed by pyridoxine 4-dehydrogenase: W5S_1181.
